PHOSPHATIDYLINOSITOL PHOSPHATE METABOLISM in an organism or community that the file does not name
Subsystem of reduced_model_S1 (LewisLabUCSD/iCHO3K), a genome-scale metabolic model of an organism or community that the file does not name. It holds 24 reactions and 27 genes.

1. H2 phosphoethanolaminyl transferase, endoplasmic reticulum
   phosphatidylethanolamine + mannosyl-glucosaminyl-acylphosphatidylinositiol (h2) → Diacylglycerol + phosphoethanolaminyl-mannosyl-glucosylaminyl-acylphosphatidylinositol (h5)  (endoplasmic reticulum)
   Genes: Pign

2. H4 phosphoethanolaminyl transferase, endoplasmic reticulum
   phosphatidylethanolamine + trimannosyl-glucosaminyl-acylphosphatidylinositol (h4) → Diacylglycerol + phosphoethanolaminyl-trimannosyl-glucosaminyl-acylphosphatidylinositol (h6)  (endoplasmic reticulum)
   Genes: Pigo and Pigf

3. H6' phosphoethanolaminyl transferase, endoplasmic reticulum
   phosphatidylethanolamine + phosphoethanolaminyl-trimannosyl-glucosaminyl-acylphosphatidylinositol (h6) → Diacylglycerol + (phosphoethanolaminyl-mannosyl),(phosphoethanolaminyl)-dimannosyl-glucosaminyl-acylphosphatidylinositol (h7)  (endoplasmic reticulum)
   Genes: Pigf

4. H7' phosphoethanolaminyl transferase, endoplasmic reticulum
   phosphatidylethanolamine + (phosphoethanolaminyl-mannosyl),(phosphoethanolaminyl)-dimannosyl-glucosaminyl-acylphosphatidylinositol (h7) → Diacylglycerol + {[pe-man-],[pe-]man},{pe-}man-glcn-acylpi  (endoplasmic reticulum)
   Genes: Pign

5. H8 transamidase, endoplasmic reticulum
   {[pe-man-],[pe-]man},{pe-}man-glcn-acylpi + glycophosphatidylinositol (gpi)-anchored protein precursor → {[(prot-pe-man),(pe)-man],[pe]}-man-glcn-acylpi + glycophosphatidylinositol (gpi) signal sequence (c-terminal peptide)  (endoplasmic reticulum)
   Genes: Pigu and Gpaa1 and Pigk and Pigs and Pigt

6. glycophosphatidylinositol (GPI) deacylase, endoplasmic reticulum
   h2o + {[(prot-pe-man),(pe)-man],[pe]}-man-glcn-acylpi → H+ + hexadecanoate (n-c16:0) + deacylated-glycophosphatidylinositol (gpi)-anchored protein  (endoplasmic reticulum)
   Genes: Pgap1

7. H6 phosphoethanolaminyl transferase, endoplasmic reticulum
   phosphatidylethanolamine + (dimannosyl),(phosphoethanolaminyl)-mannosyl-glucosylaminyl-acylphosphatidylinositol (h6) → Diacylglycerol + (phosphoethanolaminyl-dimannosyl),(phosphoethanolaminyl)-mannosyl-glucosaminyl-acylphosphatidylinositol (h7)  (endoplasmic reticulum)
   Genes: Pigo and Pigf

8. H7' transamidase, endoplasmic reticulum
   (phosphoethanolaminyl-dimannosyl),(phosphoethanolaminyl)-mannosyl-glucosaminyl-acylphosphatidylinositol (h7) + glycophosphatidylinositol (gpi)-anchored protein precursor → (phosphoethanolaminyl-dimannosyl),(phosphoethanolaminyl)-mannosyl-glucosaminyl-acylphosphatidylinositol + glycophosphatidylinositol (gpi) signal sequence (c-terminal peptide)  (endoplasmic reticulum)
   Genes: Pigu and Gpaa1 and Pigk and Pigs and Pigt

9. glycophosphatidylinositol (GPI) deacylase, endoplasmic reticulum
   h2o + (phosphoethanolaminyl-dimannosyl),(phosphoethanolaminyl)-mannosyl-glucosaminyl-acylphosphatidylinositol → H+ + hexadecanoate (n-c16:0) + deacylated-(phosphoethanolaminyl-dimannosyl),(phosphoethanolaminyl)-mannosyl-glucosaminyl-acylphosphatidylinositol  (endoplasmic reticulum)
   Genes: Pgap1

10. H7 phosphoethanolaminyl transferase, endoplasmic reticulum
   phosphatidylethanolamine + (phosphoethanolaminyl-dimannosyl),(phosphoethanolaminyl)-mannosyl-glucosaminyl-acylphosphatidylinositol (h7) → Diacylglycerol + {[pe-man-],[pe-]man},{pe-}man-glcn-acylpi  (endoplasmic reticulum)
   Genes: Pigf and Pigg

11. M4B transamidase, endoplasmic reticulum
   ({[(mannosyl),(phosphoethanolaminyl)]-dimannosyl},{phosphoethanolaminyl})-mannosyl-glucosaminyl-acylphosphatidylinositol (m4b) + glycophosphatidylinositol (gpi)-anchored protein precursor → glycophosphatidylinositol (gpi) signal sequence (c-terminal peptide) + ({[(mannosyl),(phosphoethanolaminyl)]-dimannosyl},{phosphoethanolaminyl})-mannosyl-glucosaminyl-acylphosphatidylinositol-protein (m4b)  (endoplasmic reticulum)
   Genes: Pigu and Gpaa1 and Pigk and Pigs and Pigt

12. phosphatidylinositol-3,5-bisphosphate 3-phosphatase
   h2o + 1-phosphatidyl-1d-myo-inositol 3,5-bisphosphate(5-) → phosphate + 1-phosphatidyl-1d-myo-inositol 5-phosphate(3-)  (cytosol)
   Genes: Mtmr3

13. phosphatidylinositol-3-phosphate 3-phosphatase
   h2o + 1-phosphatidyl-1d-myo-inositol 3-phosphate(3-) → phosphate + 1-phosphatidyl-1d-myo-inositol(1-)  (cytosol)
   Genes: Mtmr3

14. RE1441, EC 2.7.1.150
   atp c10h12n5o13p3 + 1-phosphatidyl-1d-myo-inositol(1-) → H+ + adp c10h12n5o10p2 + 1-phosphatidyl-1d-myo-inositol 5-phosphate(3-)  (endoplasmic reticulum)
   Genes: Pip4k2a or Pip4k2b or Pip4k2c

15. RE2972, EC 2.7.1.149
   atp c10h12n5o13p3 + 1-phosphatidyl-1d-myo-inositol 5-phosphate(3-) ⇌ H+ + adp c10h12n5o10p2 + phosphatidylinositol 4,5-bisphosphate  (endoplasmic reticulum)
   Genes: Pip4k2a or Pip4k2b or Pip4k2c

16. RE2973
   atp c10h12n5o13p3 + 1-phosphatidyl-1d-myo-inositol 5-phosphate(3-) ⇌ H+ + adp c10h12n5o10p2 + 1-phosphatidyl-1d-myo-inositol 3,5-bisphosphate(5-)  (nucleus)
   Genes: Pik3c2a or Pik3c2b or Pik3c2g

17. RE2974, EC 2.7.1.150
   atp c10h12n5o13p3 + 1-phosphatidyl-1d-myo-inositol 3-phosphate(3-) ⇌ H+ + adp c10h12n5o10p2 + 1-phosphatidyl-1d-myo-inositol 3,5-bisphosphate(5-)  (nucleus)

18. RE3273
   h2o + 1-phosphatidyl-1d-myo-inositol(1-) ⇌ H+ + phosphatidate(2-) + myo-inositol  (endoplasmic reticulum)
   Genes: Pld1 or Pld2

19. 1-Phosphatidylinositol-4-Phosphate 5-Kinase, EC 2.7.1.150
   atp c10h12n5o13p3 + 1-phosphatidyl-1d-myo-inositol(1-) → H+ + adp c10h12n5o10p2 + 1-phosphatidyl-1d-myo-inositol 5-phosphate(3-)  (Golgi apparatus)
   Genes: LOC100750926 or Pip5k1a or Pip5kl1 or Pip5k1c

20. RE2972, EC 2.7.1.149
   atp c10h12n5o13p3 + 1-phosphatidyl-1d-myo-inositol 5-phosphate(3-) ⇌ H+ + phosphatidylinositol 4,5-bisphosphate + adp c10h12n5o10p2  (Golgi apparatus)
   Genes: Pi4ka or Pi4kb

21. RE1447, EC 3.1.3.66, 3.1.3.78
   h2o + phosphatidylinositol 4,5-bisphosphate ⇌ phosphate + 1-phosphatidyl-1d-myo-inositol 5-phosphate(3-)  (mitochondrion)
   Genes: Oxsm

22. RE2972, EC 2.7.1.149
   atp c10h12n5o13p3 + 1-phosphatidyl-1d-myo-inositol 5-phosphate(3-) → H+ + adp c10h12n5o10p2 + phosphatidylinositol 4,5-bisphosphate  (mitochondrion)
   Genes: Pi4ka or Pi4kb

23. RE1957
   atp c10h12n5o13p3 + 1-phosphatidyl-1d-myo-inositol 3,5-bisphosphate(5-) → H+ + adp c10h12n5o10p2 + 1-phosphatidyl-1d-myo-inositol 3,4,5-trisphosphate(7-)  (endoplasmic reticulum)
   Genes: Pip4k2a or Pip4k2b or Pip4k2c

24. RE3268
   h2o + 1-phosphatidyl-1d-myo-inositol 3,4,5-trisphosphate(7-) ⇌ phosphate + 1-phosphatidyl-1d-myo-inositol 3,5-bisphosphate(5-)  (endoplasmic reticulum)
   Genes: LOC100753123

Genes: Pgap1, Pign, Pigo, Pigf, Pigu, Gpaa1, Pigk, Pigs, Pigt, Pigg, Mtmr3, Pip4k2a, Pip4k2b, Pip4k2c, Oxsm, Pi4ka, Pi4kb, Pik3c2a, Pik3c2b, Pik3c2g, LOC100753123, Pld1, Pld2, LOC100750926, Pip5k1a, Pip5kl1, Pip5k1c